One subsystem of Path2Models BMID000000141685, a genome-scale metabolic model of Vibrio furnissii (strain DSM 14383 / NCTC 11218): 37 reactions and 53 genes.
The model assigns no subsystems; reactions are grouped by the KEGG pathway of their KEGG reaction, so a group may be only a fragment of its pathway. Arrows are two-way because the pipeline did not curate directions.

reaction | equation | compartment | EC | gene rule | PMID
protoheme IX farnesyltransferase | H2O + heme b + Farnesyl diphosphate <=> diphosphate(3-) + ferroheme o | intracellular | 2.5.1.- | vfu_B01004 or vfu_B01108 or MetaCyc_GHFS_4076_MONOMER or MetaCyc_GHFS_4174_MONOMER | -
R07412 | ferroheme o <=> heme a | intracellular | - | vfu_B01107 | -
L-glutamate:tRNA(Glu) ligase (AMP-forming) | ATP + L-glutamate + tRNA(Glu) <=> diphosphate(3-) + AMP + L-glutamyl-tRNA(Glu) | intracellular | 6.1.1.17, 6.1.1.24 | vfu_A01109 or MetaCyc_GHFS_1111_MONOMER | -
L-glutamate-semialdehyde: NADP+ oxidoreductase(L-glutamyl-tRNA(Glu)-forming) | H(+) + NADPH + L-glutamyl-tRNA(Glu) <=> (S)-4-amino-5-oxopentanoic acid zwitterion + NADP(+) + tRNA(Glu) | intracellular | 1.2.1.70 | vfu_A01141 or MetaCyc_GHFS_1159_MONOMER | -
(S)-4-Amino-5-oxopentanoate 4,5-aminomutase | 5-aminolevulinate <=> (S)-4-amino-5-oxopentanoic acid zwitterion | intracellular | 5.4.3.8 | vfu_A00920 or MetaCyc_GHFS_920_MONOMER | -
R05222 | H(+) + GTP + adenosylcobinamide phosphate(1-) <=> diphosphate(3-) + adenosylcobinamide-GDP | intracellular | 2.7.7.62 | vfu_A02109 or MetaCyc_GHFS_2092_MONOMER | -
R05223 | H(+) + GMP(3-) + adenosylcobalamin <=> adenosylcobinamide-GDP + alpha-ribazole | intracellular | 2.7.8.26 | vfu_A02110 or MetaCyc_GHFS_2093_MONOMER | -
R04594 | alpha-ribazole + phosphate <=> alpha-ribazole 5'-phosphate(2-) + H2O | intracellular | 3.1.3.73 | MetaCyc_GHFS_2091_MONOMER | -
Nicotinate-nucleotide:dimethylbenzimidazole phospho-D-ribosyltransferase | H(+) + alpha-ribazole 5'-phosphate(2-) + nicotinate <=> 5,6-dimethylbenzimidazole + nicotinate beta-D-ribonucleotide | intracellular | 2.4.2.21 | vfu_A02111 or MetaCyc_GHFS_2094_MONOMER | -
protoheme ferro-lyase (protoporphyrin-forming) | 2 H(+) + heme b <=> Fe(2+) + Protoporphyrin | intracellular | 4.99.1.1 | vfu_A02613 or MetaCyc_GHFS_2576_MONOMER | -
Fe(II):oxygen oxidoreductase | 4 H(+) + 4 Fe(2+) + dioxygen <=> 4 Fe(3+) + 2 H2O | intracellular | 1.16.3.1 | vfu_A00392 | -
S-Adenosyl-L-methionine:uroporphyrin-III C-methyltransferase | H(+) + 2 H(+) + siroheme <=> Fe(2+) + sirohydrochlorin | intracellular | 4.99.1.4 | vfu_A02005 or MetaCyc_GHFS_1561_MONOMER or MetaCyc_GHFS_1993_MONOMER | -
S-Adenosyl-L-methionine:uroporphyrin-III C-methyltransferase | H(+) + NADH(2-) + sirohydrochlorin <=> NAD(+) + dihydrosirohydrochlorin | intracellular | 1.3.1.76, 2.1.1.107 | vfu_A02005 | -
S-adenosyl-L-methionine:uroporphyrin-III C-methyltransferase | H(+) + 2 S-adenosyl-L-homocysteine + dihydrosirohydrochlorin <=> 2 S-adenosyl-L-methionine + uroporphyrinogen III(8-) | intracellular | 2.1.1.107 | vfu_A00431 or vfu_A00700 or vfu_A01557 or vfu_B00440 | -
coproporphyrinogen-III:S-adenosyl-L-methionine oxidoreductase(decarboxylating) | 2 CO(2) + 2 5'-deoxyadenosine + protoporphyrinogen(2-) + 2 L-methionine zwitterion <=> 2 S-adenosyl-L-methionine + coproporphyrinogen III(4-) | intracellular | 1.3.99.22 | vfu_A00429 or vfu_A03057 or vfu_B01288 or vfu_A00264 or MetaCyc_GHFS_4345_MONOMER or MetaCyc_GHFS_279_MONOMER or MetaCyc_GHFS_443_MONOMER or MetaCyc_GHFS_3019_MONOMER | -
S-adenosyl-L-methionine:precorrin-4 C11 methyltransferase | H(+) + precorrin-5(8-) + S-adenosyl-L-homocysteine <=> precorrin-4(8-) + S-adenosyl-L-methionine | intracellular | 2.1.1.133 | MetaCyc_GHFS_1561_MONOMER | -
Coproporphyrinogen:oxygen oxidoreductase(decarboxylating) | 2 H(+) + dioxygen + coproporphyrinogen III(4-) <=> 2 CO(2) + 2 H2O + protoporphyrinogen(2-) | intracellular | 1.3.3.3 | vfu_A00264 or vfu_A00429 or vfu_A03057 or vfu_B01288 or MetaCyc_GHFS_4345_MONOMER or MetaCyc_GHFS_279_MONOMER | -
Uroporphyrinogen-III carboxy-lyase | 4 H(+) + uroporphyrinogen III(8-) <=> 4 CO(2) + coproporphyrinogen III(4-) | intracellular | 4.1.1.37 | vfu_A00034 or MetaCyc_GHFS_40_MONOMER | -
Uroporphyrinogen I carboxy-lyase | 4 H(+) + uroporphyrinogen I <=> 4 CO(2) + coproporphyrinogen I | intracellular | 4.1.1.37 | vfu_A00034 or MetaCyc_GHFS_40_MONOMER | -
protoporphyrinogen IX:menaquinone oxidoreductase | Protoporphyrin + 3 Menaquinol <=> protoporphyrinogen(2-) + 3 Menaquinone | intracellular | 1.3.5.3 | vfu_A00361 | -
protoporphyrinogen-IX:oxygen oxidoreductase | 3 hydrogen peroxide + Protoporphyrin <=> protoporphyrinogen(2-) + 3 dioxygen | intracellular | 1.3.3.4 | vfu_A00361 or MetaCyc_GHFS_372_MONOMER | -
Hydroxymethylbilane hydro-lyase(cyclizing) | H2O + uroporphyrinogen III(8-) <=> preuroporphyrinogen(8-) | intracellular | 4.2.1.75 | vfu_A00432 | -
porphobilinogen:(4-[2-carboxyethyl]-3-[carboxymethyl]pyrrol-2-yl)methyltransferase (hydrolysing) | H2O + 4 porphobilinogen(1-) <=> 4 NH4(+) + preuroporphyrinogen(8-) | intracellular | 2.5.1.61, 4.2.1.24, 4.3.1.8 | vfu_A00433 | -
NADH:cob(III)alamine oxidoreductase | H(+) + 2 H2O + NAD(+) + 2 cob(II)alamin <=> 2 H(+) + NADH(2-) + 2 hydroxocobalamin | intracellular | 1.16.1.3 | vfu_A00054 | -
5-aminolevulinate hydro-lyase (adding 5-aminolevulinate and cyclizing; porphobilinogen-forming) | H(+) + 2 H2O + porphobilinogen(1-) <=> 2 5-aminolevulinate | intracellular | 4.2.1.24 | vfu_A00421 or vfu_B00633 or MetaCyc_GHFS_3729_MONOMER or MetaCyc_GHFS_435_MONOMER | -
ATP:cob(I)yrinic acid-a,c-diamide Cobeta-adenosyltransferase | H(+) + ATP + Cob(I)yrinate a,c diamide <=> adenosylcob(III)yrinate a,c-diamide + triphosphate(4-) | intracellular | 2.5.1.17 | vfu_A02563 | -
R05225 | 4 H(+) + 4 ADP + adenosylcobyrate + 4 L-glutamate + 4 phosphate <=> adenosylcob(III)yrinate a,c-diamide + 4 H2O + 4 ATP + 4 L-glutamine zwitterion | intracellular | 6.3.5.10 | vfu_B00354 or MetaCyc_GHFS_3465_MONOMER | -
R05224 | 2 H2O + 2 ATP + 2 L-glutamine zwitterion + hydrogenobyrinate <=> 2 H(+) + 2 ADP + 2 L-glutamate + 2 phosphate + hydrogenobyrinate a,c-diamide | intracellular | 6.3.5.9 | - | -
hydrogenobyrinic-acid-a,c-diamide:cobalt cobalt-ligase (ADP-forming) | H2O + ATP + Co(2+) + hydrogenobyrinate a,c-diamide <=> 3 H(+) + ADP + phosphate + cob(II)yrinic acid a,c diamide(4-) | intracellular | 6.6.1.2 | - | -
ATP:cobinamide Cobeta-adenosyltransferase | H(+) + cob(I)inamide + ATP <=> triphosphate(4-) + adenosylcobinamide | intracellular | 2.5.1.17 | vfu_A02563 or MetaCyc_GHFS_2526_MONOMER | -
R05221 | H(+) + ADP + adenosylcobinamide phosphate(1-) <=> ATP + adenosylcobinamide | intracellular | 2.7.1.156 | vfu_A02109 or MetaCyc_GHFS_2092_MONOMER | -
R06558 | H(+) + GTP + adenosylcobinamide <=> H(+) + GDP(2-) + adenosylcobinamide phosphate(1-) | intracellular | 2.7.1.156 | vfu_A02109 | -
adenosylcobyric acid:(R)-1-aminopropan-2-yl phosphate ligase | H(+) + ADP + adenosylcobinamide phosphate(1-) + phosphate <=> (R)-1-ammoniopropan-2-yl phosphate(1-) + ATP + adenosylcobyrate | intracellular | 6.3.1.10 | vfu_A02912 or MetaCyc_GHFS_2871_MONOMER | -
adenosylcobyric acid:(R)-1-aminopropan-2-ol ligase (ADP-forming) | H(+) + adenosylcobinamide + ADP + phosphate <=> (2R)-2-hydroxypropylammonium + ATP + adenosylcobyrate | intracellular | 6.3.1.10 | vfu_A02912 | -
adenosylcobinamide amidohydrolase | H2O + adenosylcobinamide <=> (2R)-2-hydroxypropylammonium + adenosylcobyrate | intracellular | 3.5.1.90 | vfu_A02912 | -
ATP:cob(I)alamin Co-beta-adenosyltransferase | H(+) + ATP + cob(I)alamin <=> triphosphate(4-) + adenosylcobalamin | intracellular | 2.5.1.17 | MetaCyc_GHFS_2526_MONOMER | -
Precorrin 8X 11,12-methylmutase | H(+) + precorrin-8X(7-) <=> hydrogenobyrinate | intracellular | 5.4.1.2 | - | -

Genes: vfu_A00429, vfu_A03057, vfu_B01288, vfu_A00264, MetaCyc_GHFS_4345_MONOMER, MetaCyc_GHFS_279_MONOMER, MetaCyc_GHFS_443_MONOMER, MetaCyc_GHFS_3019_MONOMER, vfu_A00054, vfu_B01004, vfu_B01108, MetaCyc_GHFS_4076_MONOMER, MetaCyc_GHFS_4174_MONOMER, vfu_A02613, MetaCyc_GHFS_2576_MONOMER, vfu_A00392, vfu_A00034, MetaCyc_GHFS_40_MONOMER, vfu_A00432, vfu_A00431, vfu_A00700, vfu_A01557, vfu_B00440, vfu_A00433, vfu_A00421, vfu_B00633, MetaCyc_GHFS_3729_MONOMER, MetaCyc_GHFS_435_MONOMER, vfu_A00920, MetaCyc_GHFS_920_MONOMER, vfu_A01141, MetaCyc_GHFS_1159_MONOMER, vfu_A01109, MetaCyc_GHFS_1111_MONOMER, vfu_A02005, MetaCyc_GHFS_1561_MONOMER, MetaCyc_GHFS_1993_MONOMER, vfu_A02563, vfu_B00354, MetaCyc_GHFS_3465_MONOMER, MetaCyc_GHFS_2526_MONOMER, vfu_A02109, MetaCyc_GHFS_2092_MONOMER, vfu_A02110, MetaCyc_GHFS_2093_MONOMER, vfu_A02111, MetaCyc_GHFS_2094_MONOMER, vfu_B01107, vfu_A02912, MetaCyc_GHFS_2871_MONOMER, vfu_A00361, MetaCyc_GHFS_372_MONOMER, MetaCyc_GHFS_2091_MONOMER

Subsystem: Porphyrin and chlorophyll metabolism